One subsystem of AGORA2 Enterococcus saccharolyticus ATCC 43076, a genome-scale metabolic model of Enterococcus saccharolyticus ATCC 43076, version 2.01: 6 reactions and 6 genes.

1. 2-Hydroxy-3-oxoadipate glyoxylate-lyase (carboxylating)
   2-Hydroxy-3-oxoadipate + Carbon dioxide <-> 2-Oxoglutarate + glyoxylate + proton  (cytosol)
   Genes: I572_RS08390

2. Glyoxylate Oxidase
   glyoxylate + Water + Nicotinamide adenine dinucleotide -> 2 proton + Nicotinamide adenine dinucleotide - reduced + oxalate(2-)  (cytosol)
   Genes: I572_RS04235

3. Glycoaldehyde:CO2 ligase, EC 4.1.1.40
   Carbon dioxide + glycolaldehyde -> proton + 3-hydroxypyruvate  (cytosol)
   Genes: I572_RS06340

4. Phosphoglycolate Phosphatase, EC 3.1.3.18
   2-phosphonatoglycolate(3-) + Water -> glycolate + hydrogenphosphate  (cytosol)
   Genes: I572_RS11965

5. tartronate semialdehyde reductase irreversible
   2-Hydroxy-3-oxopropanoate + proton + Nicotinamide adenine dinucleotide - reduced -> D-glycerate + Nicotinamide adenine dinucleotide  (cytosol)
   Genes: (I572_RS09780 or WP_016175388.1) or (I572_RS09780 or WP_016175388.1)

6. tartronate semialdehyde reductase, NADP, EC 1.1.1.60
   2-Hydroxy-3-oxopropanoate + proton + Nicotinamide adenine dinucleotide phosphate - reduced <-> D-glycerate + Nicotinamide adenine dinucleotide phosphate  (cytosol)
   Genes: (WP_016175388.1 or I572_RS09780) or (WP_016175388.1 or I572_RS09780)

Subsystem: Glyoxylate and dicarboxylate metabolism